Phenylalanine, tyrosine and tryptophan biosynthesis in Yarrowia lipolytica
Subsystem of v4.1.2 (Halion1/dFBA-Y.lipo), a genome-scale metabolic model of Yarrowia lipolytica. It holds 35 reactions and 20 genes.

1. 2-deoxy-D-arabino-heptulosonate 7-phosphate synthetase (y000020), EC 2.5.1.54
   D-erythrose 4-phosphate + H2O + phosphoenolpyruvate => 7-phospho-2-dehydro-3-deoxy-D-arabino-heptonic acid + phosphate  (mitochondrion)
   Genes: YALI0B20020g or YALI0C06952g

2. 3-deoxy-D-arabino-heptulosonate 7-phosphate synthetase (y000042), EC 2.5.1.54
   D-erythrose 4-phosphate + H2O + phosphoenolpyruvate => 7-phospho-2-dehydro-3-deoxy-D-arabino-heptonic acid + phosphate  (cytoplasm)
   Genes: YALI0B20020g or YALI0C06952g
   Evidence: PMID 2880280
   Note: Reaction included due to orthology and bidirectional BLAST with S. cerevisiae gene, added by getModelFromHomology

3. 3-dehydroquinate synthase (y000040), EC 1.1.1.25, 2.5.1.19, 2.7.1.71, 4.2.1.10, 4.2.3.4
   7-phospho-2-dehydro-3-deoxy-D-arabino-heptonic acid => 3-dehydroquinate + phosphate  (cytoplasm)
   Genes: YALI0F12639g
   Evidence: PMID 6355828
   Note: Reaction included due to orthology and bidirectional BLAST with S. cerevisiae gene, added by getModelFromHomology

4. 3-dehydroquinate dehydratase (y000039), EC 1.1.1.25, 2.5.1.19, 2.7.1.71, 4.2.1.10, 4.2.3.4
   3-dehydroquinate => 3-dehydroshikimate + H2O  (cytoplasm)
   Genes: YALI0F12639g
   Note: Reaction included due to orthology and bidirectional BLAST with S. cerevisiae gene, added by getModelFromHomology

5. shikimate dehydrogenase (y000996), EC 1.1.1.25, 2.5.1.19, 2.7.1.71, 4.2.1.10, 4.2.3.4
   3-dehydroshikimate + H+ + NADPH => NADP(+) + shikimate  (cytoplasm)
   Genes: YALI0F12639g
   Evidence: PMID 6355828
   Note: Reaction included due to orthology and bidirectional BLAST with S. cerevisiae gene, added by getModelFromHomology

6. prephenate dehydrogenase (NADP) (y000939), EC 1.3.1.13
   NADP(+) + prephenate => 3-(4-hydroxyphenyl)pyruvate + carbon dioxide + NADPH  (cytoplasm)
   Genes: YALI0F17644g
   Evidence: PMID 2697638
   Note: Reaction included due to orthology and bidirectional BLAST with S. cerevisiae gene, added by getModelFromHomology

7. tyrosine transaminase (y001063), EC 2.6.1.39, 2.6.1.57
   3-(4-hydroxyphenyl)pyruvate + L-glutamate <=> 2-oxoglutarate + L-tyrosine  (cytoplasm)
   Genes: YALI0E20977g
   Evidence: PMID 9491082, 9491083
   Note: Reaction included due to orthology and bidirectional BLAST with S. cerevisiae gene, added by getModelFromHomology

8. 2-aminoadipate transaminase (y000018), EC 2.6.1.39, 2.6.1.57, 2.6.1.7
   2-oxoadipic acid + L-glutamate <=> 2-oxoglutarate + L-2-aminoadipate  (cytoplasm)
   Genes: YALI0E08360g or YALI0E20977g or YALI0E28787g
   Evidence: PMID 10714900, 19342587
   Note: Reaction included due to orthology and bidirectional BLAST with S. cerevisiae gene, added by getModelFromHomology

9. aspartate transaminase (y000216), EC 2.6.1.1
   2-oxoglutarate + L-aspartate <=> L-glutamate + oxaloacetate  (cytoplasm)
   Genes: YALI0B02178g or YALI0F29337g
   Evidence: PMID 1859361
   Note: Reaction included due to bidirectional BLAST with S. cerevisiae gene, added by getModelFromHomology

10. histidinol-phosphate transaminase (y000538), EC 2.6.1.9
   3-(imidazol-4-yl)-2-oxopropyl dihydrogen phosphate + L-glutamate => 2-oxoglutarate + L-histidinol phosphate  (cytoplasm)
   Genes: YALI0E01254g
   Note: Reaction included due to orthology and bidirectional BLAST with S. cerevisiae gene, added by getModelFromHomology

11. L-erythro-4-hydroxyglutamate:2-oxoglutarate aminotransferase (y000681), EC 2.6.1.1
   2-oxoglutarate + erythro-4-hydroxy-L-glutamic acid => L-glutamate + 4-hydroxy-2-oxoglutarate  (cytoplasm)
   Genes: YALI0B02178g or YALI0F29337g
   Note: Reaction included due to bidirectional BLAST with S. cerevisiae gene, added by getModelFromHomology

12. phenylalanine transaminase (y000851), EC 2.6.1.39, 2.6.1.57
   2-oxoglutarate + L-phenylalanine <=> keto-phenylpyruvate + L-glutamate  (cytoplasm)
   Genes: YALI0E20977g
   Evidence: PMID 9491082, 9491083
   Note: Reaction included due to orthology and bidirectional BLAST with S. cerevisiae gene, added by getModelFromHomology

13. phenylalanine transaminase (y002117), EC 2.6.1.57, 2.6.1.7
   L-phenylalanine + pyruvate <=> keto-phenylpyruvate + L-alanine  (cytoplasm)
   Genes: YALI0C05258g
   Evidence: PMID 9491082, 9491083
   Note: Reaction included due to orthology with S. cerevisiae gene, added by getModelFromHomology

14. tryptophan transaminase (y002118), EC 2.6.1.57, 2.6.1.7
   keto-phenylpyruvate + L-tryptophan => indole-3-pyruvate + L-phenylalanine  (cytoplasm)
   Genes: YALI0C05258g
   Evidence: PMID 9491082, 9491083
   Note: Reaction included due to orthology with S. cerevisiae gene, added by getModelFromHomology

15. tyrosine transaminase (y002119), EC 2.6.1.57, 2.6.1.7
   3-(4-hydroxyphenyl)pyruvate + L-alanine <=> L-tyrosine + pyruvate  (cytoplasm)
   Genes: YALI0C05258g
   Evidence: PMID 9491082, 9491083
   Note: Reaction included due to orthology with S. cerevisiae gene, added by getModelFromHomology

16. tryptophan transaminase (y001056), EC 2.6.1.39, 2.6.1.57
   2-oxoglutarate + L-tryptophan => indole-3-pyruvate + L-glutamate  (cytoplasm)
   Genes: YALI0E20977g
   Evidence: PMID 9491082, 9491083
   Note: Reaction included due to orthology and bidirectional BLAST with S. cerevisiae gene, added by getModelFromHomology

17. 4-hydroxyphenylpyruvate dioxygenase (y300035), EC 1.13.11.27
   3-(4-hydroxyphenyl)pyruvate + oxygen => carbon dioxide + homogentisate  (cytoplasm)
   Genes: YALI0B21846g
   Note: Manual curation from iYali4

18. homogentisate 1,2-dioxygenase (y300036), EC 1.13.11.5
   oxygen + homogentisate => H+ + 4-maleyl-acetoacetate  (cytoplasm)
   Note: Manual curation from iYali4

19. maleylacetoacetate isomerase (y300037), EC 5.2.1.2
   4-maleyl-acetoacetate <=> 4-fumaryl-acetoacetate  (cytoplasm)
   Note: Manual curation from iYali4

20. fumarylacetoacetase (y300038), EC 3.7.1.2
   H2O + 4-fumaryl-acetoacetate => fumarate + H+ + acetoacetate  (cytoplasm)
   Note: Manual curation from iYali4

21. shikimate kinase (y000997), EC 1.1.1.25, 2.5.1.19, 2.7.1.71, 4.2.1.10, 4.2.3.4
   ATP + shikimate => 3-phosphoshikimic acid + ADP + H+  (cytoplasm)
   Genes: YALI0F12639g
   Evidence: PMID 6355828
   Note: Reaction included due to orthology and bidirectional BLAST with S. cerevisiae gene, added by getModelFromHomology

22. 3-phosphoshikimate 1-carboxyvinyltransferase (y000065), EC 1.1.1.25, 2.5.1.19, 2.7.1.71, 4.2.1.10, 4.2.3.4
   3-phosphoshikimic acid + phosphoenolpyruvate => 5-O-(1-carboxyvinyl)-3-phosphoshikimic acid + phosphate  (cytoplasm)
   Genes: YALI0F12639g
   Evidence: PMID 6355828
   Note: Reaction included due to orthology and bidirectional BLAST with S. cerevisiae gene, added by getModelFromHomology

23. chorismate synthase (y000279), EC 4.2.3.5
   5-O-(1-carboxyvinyl)-3-phosphoshikimic acid => chorismate + phosphate  (cytoplasm)
   Genes: YALI0D17930g
   Evidence: PMID 8971708
   Note: Reaction included due to orthology and bidirectional BLAST with S. cerevisiae gene, added by getModelFromHomology

24. anthranilate synthase (y000203), EC 4.1.3.27
   chorismate + L-glutamine => anthranilate + H+ + L-glutamate + pyruvate  (cytoplasm)
   Genes: YALI0E14751g and YALI0D11110g
   Evidence: PMID 8001582
   Note: Reaction included due to orthology and bidirectional BLAST with S. cerevisiae gene, added by getModelFromHomology

25. anthranilate phosphoribosyltransferase (y000202), EC 2.4.2.18
   anthranilate + PRPP => diphosphate + N-(5-phospho-beta-D-ribosyl)anthranilate  (cytoplasm)
   Genes: YALI0D27170g
   Note: Reaction included due to orthology and bidirectional BLAST with S. cerevisiae gene, added by getModelFromHomology

26. phosphoribosylanthranilate isomerase (y000913), EC 5.3.1.24
   N-(5-phospho-beta-D-ribosyl)anthranilate => 1-(2-carboxyphenylamino)-1-deoxy-D-ribulose 5-phosphate  (cytoplasm)
   Genes: YALI0B07667g
   Evidence: PMID 348687
   Note: Reaction included due to bidirectional BLAST with S. cerevisiae gene, added by getModelFromHomology

27. indole-3-glycerol-phosphate synthase (y000566), EC 4.1.1.48, 4.1.3.27
   1-(2-carboxyphenylamino)-1-deoxy-D-ribulose 5-phosphate + H+ => 1-C-(indol-3-yl)glycerol 3-phosphate + carbon dioxide + H2O  (cytoplasm)
   Genes: YALI0D11110g
   Evidence: PMID 6323449
   Note: Reaction included due to orthology and bidirectional BLAST with S. cerevisiae gene, added by getModelFromHomology

28. tryptophan synthase (indoleglycerol phosphate) (y001055), EC 4.2.1.20
   1-C-(indol-3-yl)glycerol 3-phosphate + L-serine => glyceraldehyde 3-phosphate + H2O + L-tryptophan  (cytoplasm)
   Genes: YALI0F24893g
   Evidence: PMID 6342605
   Note: Reaction included due to orthology and bidirectional BLAST with S. cerevisiae gene, added by getModelFromHomology

29. chorismate mutase (y000278), EC 5.4.99.5
   chorismate => prephenate  (cytoplasm)
   Genes: YALI0E17479g
   Evidence: PMID 3027508
   Note: Reaction included due to orthology and bidirectional BLAST with S. cerevisiae gene, added by getModelFromHomology

30. prephenate dehydratase (y000938), EC 4.2.1.51
   H+ + prephenate => carbon dioxide + H2O + keto-phenylpyruvate  (cytoplasm)
   Genes: YALI0B17336g
   Evidence: PMID 7502583
   Note: Reaction included due to orthology with S. cerevisiae gene, added by getModelFromHomology

31. aspartate transaminase (y000217), EC 2.6.1.1
   L-glutamate + oxaloacetate => 2-oxoglutarate + L-aspartate  (mitochondrion)
   Genes: YALI0B02178g or YALI0F29337g
   Evidence: PMID 1482685
   Note: Reaction included due to orthology with S. cerevisiae gene

32. L-erythro-4-hydroxyglutamate:2-oxoglutarate aminotransferase (y000682), EC 2.6.1.1
   2-oxoglutarate + erythro-4-hydroxy-L-glutamic acid => L-glutamate + 4-hydroxy-2-oxoglutarate  (mitochondrion)
   Genes: YALI0B02178g or YALI0F29337g
   Note: Reaction included due to orthology with S. cerevisiae gene

33. aspartate transaminase (y000218), EC 2.6.1.1
   2-oxoglutarate + L-aspartate <=> L-glutamate + oxaloacetate  (peroxisome)
   Genes: YALI0B02178g or YALI0F29337g
   Evidence: PMID 9288922
   Note: Reaction included due to bidirectional BLAST with S. cerevisiae gene, added by getModelFromHomology

34. tyrosine transaminase (y001065), EC 2.6.1.1
   3-(4-hydroxyphenyl)pyruvate + L-glutamate => 2-oxoglutarate + L-tyrosine  (peroxisome)
   Genes: YALI0B02178g or YALI0F29337g
   Note: Reaction included due to bidirectional BLAST with S. cerevisiae gene, added by getModelFromHomology

35. L-erythro-4-hydroxyglutamate:2-oxoglutarate aminotransferase (y000683), EC 2.6.1.1
   2-oxoglutarate + erythro-4-hydroxy-L-glutamic acid => 4-hydroxy-2-oxoglutarate + L-glutamate  (peroxisome)
   Genes: YALI0B02178g or YALI0F29337g
   Note: Reaction included due to bidirectional BLAST with S. cerevisiae gene, added by getModelFromHomology

Genes: YALI0E08360g, YALI0E20977g, YALI0E28787g, YALI0B20020g, YALI0C06952g, YALI0F12639g, YALI0D27170g, YALI0E14751g, YALI0D11110g, YALI0B02178g, YALI0F29337g, YALI0E17479g, YALI0D17930g, YALI0E01254g, YALI0B07667g, YALI0B17336g, YALI0F17644g, YALI0F24893g, YALI0C05258g, YALI0B21846g